One subsystem of AGORA2 Escherichia coli DEC13E, a genome-scale metabolic model of Escherichia coli DEC13E, version 2.01: 3 reactions and 9 genes.

1. Superoxide Dismutase, EC 1.15.1.1
   2 H+ + 2 superoxide -> Hydrogen peroxide + O2  (cytosol)
   Genes: BD77_RS02435 or (BD77_RS13985 or WP_000007283.1) or BD77_RS14025 or WP_001297064.1 or WP_001296937.1
   KEGG R00275; MetaNetX MNXR104498

2. hydrogen peroxide reductase (thioredoxin), EC 1.11.1.7
   Hydrogen peroxide + Reduced thioredoxin -> 2 H2O + Oxidized thioredoxin  (cytosol)
   Genes: BD77_RS03110
   MetaNetX MNXR84323

3. Hydrogen-Peroxide:Hydrogen-Peroxide Oxidoreductase Ec:1.11.1.6
   2 Hydrogen peroxide -> 2 H2O + O2  (cytosol)
   Genes: (BD77_RS13605 or BD77_RS02245) or (BD77_RS13605 or BD77_RS02245)
   MetaNetX MNXR1045

Subsystem: ROS detoxification